One subsystem of Lactobacillus_reuteri_MM4_1A_ (opencobra/cobratoolbox), a genome-scale metabolic model of Limosilactobacillus reuteri MM4-1A: 4 reactions and 2 genes.

1. dimethylallyltranstransferase, EC 2.5.1.1
   Dimethylallyl diphosphate + Isopentenyl diphosphate → Diphosphate + Geranyl diphosphate  (cytosol)
   Genes: 548485.3.peg.1507

2. geranyltranstransferase, EC 2.5.1.10
   Isopentenyl diphosphate + Geranyl diphosphate → Diphosphate + Farnesyl diphosphate  (cytosol)
   Genes: 548485.3.peg.1507

3. farnesyltranstransferase, EC 2.5.1.29
   Isopentenyl diphosphate + Farnesyl diphosphate → Diphosphate + 2-trans,6-trans,10-trans-geranylgeranyl diphosphate(3-)  (cytosol)
   Genes: 548485.3.peg.915

4. (R)-Mevalonate:NADP+ oxidoreductase (CoA acylating) Biosynthesis of steroids EC:1.1.1.34
   Coenzyme A + 2 Nicotinamide adenine dinucleotide phosphate + (R)-mevalonate ⇌ 2 proton + 2 Nicotinamide adenine dinucleotide phosphate - reduced + Hydroxymethylglutaryl-CoA  (cytosol)

Subsystem: Cholesterol metabolism